One subsystem of iND750_with_groups (cnapy-org/metabolic-pathway-maps), a genome-scale metabolic model of Saccharomyces cerevisiae S288C: 35 reactions and 3 genes.

- O2 + Hexacosanoyl CoA n C260CoA -> Trans Hexacos 2 enoyl CoA + Hydrogen peroxide in the peroxisome/glyoxysome. Acyl CoA oxidase  hexacanoyl CoA   peroxisomal, encoded by POX1 [YGL205W].
- Trans Hexacos 2 enoyl CoA + H2O <-> S 3 Hydroxyhexacosyl CoA in the peroxisome/glyoxysome. 3 hydroxyacyl CoA dehydratase  3 hydroxyhexacosyl CoA   peroxisomal (EC 4.2.1.17), encoded by FOX2 [YKR009C].
- Nicotinamide adenine dinucleotide + S 3 Hydroxyhexacosyl CoA <-> H+ + 3 Oxohexacosyl CoA + Nicotinamide adenine dinucleotide - reduced in the peroxisome/glyoxysome. 3 hydroxyacyl CoA dehydrogenase  3 oxohexacosyl CoA   peroxisomal (EC 1.1.1.35), encoded by FOX2 [YKR009C].
- 3 Oxohexacosyl CoA + Coenzyme A -> Tetracosanoyl CoA n C240CoA + Acetyl-CoA in the peroxisome/glyoxysome. Acetyl CoA acyltransferase  tetracosanoyl CoA   peroxisomal, encoded by POT1 [YIL160C].
- 3 O2 + 3 H2O + 3 Coenzyme A + 3 Nicotinamide adenine dinucleotide + Tetracosanoyl CoA n C240CoA -> 3 H+ + 3 Acetyl-CoA + Stearoyl-CoA (n-C18:0CoA) + 3 Hydrogen peroxide + 3 Nicotinamide adenine dinucleotide - reduced in the peroxisome/glyoxysome. Fatty acid oxidation  tetradecansoyl CoA   peroxisomal, no gene assigned.
- O2 + Stearoyl-CoA (n-C18:0CoA) -> Hydrogen peroxide + Trans-Octadec-2-enoyl-CoA in the peroxisome/glyoxysome. Acyl CoA oxidase  octadecanoyl CoA   peroxisomal, encoded by POX1 [YGL205W].
- (S)-3-Hydroxyoctadecanoyl-CoA <-> H2O + Trans-Octadec-2-enoyl-CoA in the peroxisome/glyoxysome. 3 hydroxyacyl CoA dehydratase  3 hydroxyoctadecanoyl CoA   peroxisomal (EC 4.2.1.134, 4.2.1.17), encoded by FOX2 [YKR009C].
- Coenzyme A + 3-Oxohexadecanoyl-CoA -> Acetyl-CoA + Tetradecanoyl-CoA (n-C14:0CoA) in the peroxisome/glyoxysome. Acetyl CoA acyltransferase  tetradecanoyl CoA   peroxisomal (EC 2.3.1.155, 2.3.1.16, 2.3.1.9), encoded by POT1 [YIL160C].
- O2 + Tetradecanoyl-CoA (n-C14:0CoA) -> Hydrogen peroxide + Trans-Tetradec-2-enoyl-CoA in the peroxisome/glyoxysome. Acyl CpA oxidase  tetradecanoyl CoA   peroxisomal, encoded by POX1 [YGL205W].
- (S)-3-Hydroxytetradecanoyl-CoA <-> H2O + Trans-Tetradec-2-enoyl-CoA in the peroxisome/glyoxysome. 3 hydroxyacyl CoA dehydratase  3 hydroxytetradecanoyl CoA   peroxisomal (EC 4.2.1.17, 4.2.1.74), encoded by FOX2 [YKR009C].
- 8 O2 + 8 H2O + 8 Coenzyme A + 8 Nicotinamide adenine dinucleotide + 2 Nicotinamide adenine dinucleotide phosphate - reduced + Octadecynoyl CoA n C182CoA -> 6 H+ + 9 Acetyl-CoA + 8 Hydrogen peroxide + 2 Nicotinamide adenine dinucleotide phosphate + 8 Nicotinamide adenine dinucleotide - reduced in the peroxisome/glyoxysome. Fatty acid oxidation, no gene assigned.
- H+ + Nicotinamide adenine dinucleotide - reduced + 3-Oxohexadecanoyl-CoA <-> Nicotinamide adenine dinucleotide + (S)-3-Hydroxyhexadecanoyl-CoA in the peroxisome/glyoxysome. 3 hydroxyacyl CoA dehydrogenase  3 oxohexadecanoyl CoA   peroxisomal (EC 1.1.1.211, 1.1.1.35), encoded by FOX2 [YKR009C].
- (S)-3-Hydroxyhexadecanoyl-CoA <-> H2O + Trans-Hexadec-2-enoyl-CoA in the peroxisome/glyoxysome. 3 hydroxyacyl CoA dehydratase  3 hydroxyhexadecanoyl CoA   peroxisomal (EC 4.2.1.17, 4.2.1.74), encoded by FOX2 [YKR009C].
- 3-Oxodecanoyl-CoA + Coenzyme A -> Octanoyl-CoA (n-C8:0CoA) + Acetyl-CoA in the peroxisome/glyoxysome. Acetyl CoA C acetyltransferase  octanoyl CoA   peroxisomal (EC 2.3.1.16, 2.3.1.9), encoded by POT1 [YIL160C].
- 3 O2 + Octanoyl-CoA (n-C8:0CoA) + 3 H2O + 3 Coenzyme A + 3 Nicotinamide adenine dinucleotide -> 4 Acetyl-CoA + 3 Hydrogen peroxide + 3 Nicotinamide adenine dinucleotide - reduced + 3 H+ in the peroxisome/glyoxysome. Fatty acid oxidation  octanoyl CoA   peroxisomal, no gene assigned.
- 3-Oxooctadecanoyl-CoA + Coenzyme A -> Palmitoyl-CoA (n-C16:0CoA) + Acetyl-CoA in the peroxisome/glyoxysome. Acetyl CoA acyltransferase  hexadecanoyl CoA   peroxisomal, encoded by POT1 [YIL160C].
- O2 + Palmitoyl-CoA (n-C16:0CoA) -> Hydrogen peroxide + Trans-Hexadec-2-enoyl-CoA in the peroxisome/glyoxysome. Acyl CoA oxidase  hexadecanoyl CoA   peroxisomal, encoded by POX1 [YGL205W].
- 6 O2 + 7 H2O + 7 Coenzyme A + 7 Nicotinamide adenine dinucleotide + Hexadecenoyl-CoA (n-C16:1CoA) -> 7 H+ + 8 Acetyl-CoA + 6 Hydrogen peroxide + 7 Nicotinamide adenine dinucleotide - reduced in the peroxisome/glyoxysome. Fatty acid oxidation, no gene assigned.
- 6 O2 + 6 H2O + 6 Coenzyme A + 6 Nicotinamide adenine dinucleotide + Nicotinamide adenine dinucleotide phosphate - reduced + Tetradecenoyl-CoA (n-C14:1CoA) -> 5 H+ + 7 Acetyl-CoA + 6 Hydrogen peroxide + Nicotinamide adenine dinucleotide phosphate + 6 Nicotinamide adenine dinucleotide - reduced in the peroxisome/glyoxysome. Fatty acid oxidation, no gene assigned.
- 7 O2 + 7 H2O + 7 Coenzyme A + 7 Nicotinamide adenine dinucleotide + Nicotinamide adenine dinucleotide phosphate - reduced + Hexadecenoyl-CoA (n-C16:1CoA) -> 6 H+ + 8 Acetyl-CoA + 7 Hydrogen peroxide + Nicotinamide adenine dinucleotide phosphate + 7 Nicotinamide adenine dinucleotide - reduced in the peroxisome/glyoxysome. Fatty acid oxidation, no gene assigned.
- 3-Oxotetradecanoyl-CoA + Coenzyme A -> Dodecanoyl-CoA (n-C12:0CoA) + Acetyl-CoA in the peroxisome/glyoxysome. Acetyl CoA C acetyltransferase  dodecanoyl   peroxisomal (EC 2.3.1.16, 2.3.1.9), encoded by POT1 [YIL160C].
- O2 + Dodecanoyl-CoA (n-C12:0CoA) -> Hydrogen peroxide + Trans-Dodec-2-enoyl-CoA in the peroxisome/glyoxysome. Acyl CoA oxidase  dodecanoyl CoA   peroxisomal, encoded by POX1 [YGL205W].
- (S)-3-Hydroxydodecanoyl-CoA <-> H2O + Trans-Dodec-2-enoyl-CoA in the peroxisome/glyoxysome. 3 hydroxyacyl CoA dehydratase  3 hydroxydodecanoyl CoA   peroxisomal (EC 4.2.1.17, 4.2.1.74), encoded by FOX2 [YKR009C].
- H+ + 3-Oxotetradecanoyl-CoA + Nicotinamide adenine dinucleotide - reduced <-> (S)-3-Hydroxytetradecanoyl-CoA + Nicotinamide adenine dinucleotide in the peroxisome/glyoxysome. 3 Hydroxyacyl CoA dehydrogenase  3 oxotetradecanoyl CoA   peroxisomal (EC 1.1.1.211, 1.1.1.35), encoded by FOX2 [YKR009C].
- 3-Oxododecanoyl-CoA + Coenzyme A -> Acetyl-CoA + Decanoyl-CoA (n-C10:0CoA) in the peroxisome/glyoxysome. Acetyl CoA C acyltransferase  decanoyl CoA   peroxisomal (EC 2.3.1.9), encoded by POT1 [YIL160C].
- O2 + Decanoyl-CoA (n-C10:0CoA) -> Hydrogen peroxide + Trans-Dec-2-enoyl-CoA in the peroxisome/glyoxysome. Acyl CoA oxidase  decanoyl CoA   peroxisomal, encoded by POX1 [YGL205W].
- (S)-3-Hydroxydecanoyl-CoA <-> H2O + Trans-Dec-2-enoyl-CoA in the peroxisome/glyoxysome. 3 hydroxyacyl CoA dehydratase  3 hydroxydecanoyl CoA   peroxisomal (EC 4.2.1.17, 4.2.1.74), encoded by FOX2 [YKR009C].
- 6 O2 + 8 H2O + 8 Coenzyme A + 8 Nicotinamide adenine dinucleotide + Octadecynoyl CoA n C182CoA -> 8 H+ + 9 Acetyl-CoA + 6 Hydrogen peroxide + 8 Nicotinamide adenine dinucleotide - reduced in the peroxisome/glyoxysome. Fatty acid oxidation, no gene assigned.
- H+ + 3-Oxododecanoyl-CoA + Nicotinamide adenine dinucleotide - reduced <-> (S)-3-Hydroxydodecanoyl-CoA + Nicotinamide adenine dinucleotide in the peroxisome/glyoxysome. 3 hydroxyacyl CoA dehydrogenase  3 oxodecanoyl CoA   peroxisomal (EC 1.1.1.211, 1.1.1.35), encoded by FOX2 [YKR009C].
- 8 O2 + Octadecenoyl-CoA (n-C18:1CoA) + 8 H2O + 8 Coenzyme A + 8 Nicotinamide adenine dinucleotide + Nicotinamide adenine dinucleotide phosphate - reduced -> 7 H+ + 9 Acetyl-CoA + 8 Hydrogen peroxide + Nicotinamide adenine dinucleotide phosphate + 8 Nicotinamide adenine dinucleotide - reduced in the peroxisome/glyoxysome. Fatty acid oxidation, no gene assigned.
- H+ + 3-Oxooctadecanoyl-CoA + Nicotinamide adenine dinucleotide - reduced <-> (S)-3-Hydroxyoctadecanoyl-CoA + Nicotinamide adenine dinucleotide in the peroxisome/glyoxysome. 3 hydroxyacyl CoA dehydrogenase  3 oxooctadecanoyl CoA   peroxisomal (EC 1.1.1.35), encoded by FOX2 [YKR009C].
- 5 O2 + 6 H2O + 6 Coenzyme A + 6 Nicotinamide adenine dinucleotide + Tetradecenoyl-CoA (n-C14:1CoA) -> 6 H+ + 7 Acetyl-CoA + 5 Hydrogen peroxide + 6 Nicotinamide adenine dinucleotide - reduced in the peroxisome/glyoxysome. Fatty acid oxidation, no gene assigned.
- 7 O2 + Octadecenoyl-CoA (n-C18:1CoA) + 8 H2O + 8 Coenzyme A + 8 Nicotinamide adenine dinucleotide -> 8 H+ + 9 Acetyl-CoA + 7 Hydrogen peroxide + 8 Nicotinamide adenine dinucleotide - reduced in the peroxisome/glyoxysome. Fatty acid oxidation, no gene assigned.
- H+ + 3-Oxodecanoyl-CoA + Nicotinamide adenine dinucleotide - reduced <-> (S)-3-Hydroxydecanoyl-CoA + Nicotinamide adenine dinucleotide in the peroxisome/glyoxysome. 3 hydroxyacyl CoA dehydrogenase  3 oxodecanoyl CoA   peroxisomal (EC 1.1.1.211, 1.1.1.35), encoded by FOX2 [YKR009C].
- 7 O2 + 8 H2O + 8 Coenzyme A + 8 Nicotinamide adenine dinucleotide + Nicotinamide adenine dinucleotide phosphate - reduced + Octadecynoyl CoA n C182CoA -> 7 H+ + 9 Acetyl-CoA + 7 Hydrogen peroxide + Nicotinamide adenine dinucleotide phosphate + 8 Nicotinamide adenine dinucleotide - reduced in the peroxisome/glyoxysome. Fatty acid oxidation, no gene assigned.

Genes: POX1, POT1, FOX2

Subsystem: Fatty Acid Degradation